Phosphatidylethanolamine Biosynthesis PE(18:3(9Z,12Z,15Z)/16:1(9Z)) (SMP0015349, PW016221)

Organism: Homo sapiens
Category: Metabolite Pathway / Metabolic

Steps
1. PC(18:3(9Z,12Z,15Z)/16:1(9Z)) + L-Serine => Choline + PS(18:3(9Z,12Z,15Z)/16:1(9Z)); catalysed by Phosphatidylserine synthase 1 (PTDSS1); EC 2.7.8.-
2. PS(18:3(9Z,12Z,15Z)/16:1(9Z)) => PE(18:3(9Z,12Z,15Z)/16:1(9Z)) + Carbon dioxide; catalysed by Phosphatidylserine decarboxylase proenzyme (PISD)
3. Ethanolamine + Adenosine triphosphate => Adenosine diphosphate + Hydrogen Ion + O-Phosphoethanolamine; catalysed by Choline kinase alpha (CHKA); EC 2.7.1.82
4. Cytidine triphosphate + O-Phosphoethanolamine => CDP-Ethanolamine + Pyrophosphate; catalysed by Ethanolamine-phosphate cytidylyltransferase (PCYT2); EC 2.7.7.14
5. CDP-Ethanolamine + DG(18:3(9Z,12Z,15Z)/16:1(9Z)/0:0) => Cytidine monophosphate + PE(18:3(9Z,12Z,15Z)/16:1(9Z)); catalysed by Choline/ethanolaminephosphotransferase 1 (CEPT1)

Linked pathways
Phosphatidylcholine Biosynthesis via PC(18:3(9Z,12Z,15Z)/16:1(9Z))

Proteins
Phosphatidylserine synthase 1 (PTDSS1, P48651); Phosphatidylserine decarboxylase proenzyme (PISD, Q9UG56); Ethanolamine-phosphate cytidylyltransferase (PCYT2, Q99447); Choline/ethanolaminephosphotransferase 1 (CEPT1, Q9Y6K0); Choline kinase alpha (CHKA, P35790)

Metabolites
Adenosine diphosphate; Adenosine triphosphate; CDP-Ethanolamine; Carbon dioxide; Choline; Cytidine monophosphate; Cytidine triphosphate; DG(18:3(9Z,12Z,15Z)/16:1(9Z)/0:0); Ethanolamine; Hydrogen Ion; L-Serine; O-Phosphoethanolamine; PC(18:3(9Z,12Z,15Z)/16:1(9Z)); PE(18:3(9Z,12Z,15Z)/16:1(9Z)); PS(18:3(9Z,12Z,15Z)/16:1(9Z)); Pyrophosphate

Summary
Phosphatidylethanolamines (PE) are a class of phospholipids that incorporate a phosphoric acid headgroup into a diacylglycerol backbone. They are the second most abundant phospholipid in eukaryotic cell membranes, and contrary to phosphatidylcholine, it is concentrated with phosphatidylserine in the cell membrane's inner leaflet. In Homo sapiens, there exist two phosphatidylethanolamine biosynthesis pathways. In the visualization, all enzymes that are dark green in colour are membrane-localized. The first pathway synthesizes phosphatidylethanolamine from ethanolamine via the Kennedy pathway. First, the cytosol-localized enzyme choline/ethanolamine kinase catalyzes the conversion of choline into phosphocholine. Second, choline-phosphate cytidylyltransferase, localized to the endoplasmic reticulum membrane, catalyzes the conversion of phosphocholine to CDP-choline. Last, choline/ethanolaminephosphotransferase catalyzes phosphatidylcholine biosynthesis from CDP-choline. It requires either magnesium or manganese ions as cofactors. Phosphatidylethanolamine is also synthesized from phosphatidylserine at the mitochondrial inner membrane by phosphatidylserine decarboxylase. Phosphatidylserine, itself, is synthesized using a base-exchange reaction with phosphatidylcholine. This reaction is catalyzed by phosphatidylserine synthase which is located in the endoplasmic reticulum membrane.

References
PMID 22791820, PMID 10893425, PMID 19915674, PMID 1618328, PMID 16554811, PMID 15489334, PMID 9083101, PMID 14702039